One subsystem of Gut microbiome atlas model msp_0207, a genome-scale metabolic model of [Roseburia] sp. CAG:380 (metagenomic species pangenome msp_0207): 32 reactions.
The model file names no subsystems; reactions are grouped by the subsystem or pathway that their identifiers have in BiGG, VMH, KEGG or MetaCyc, so a group may be only a fragment of its pathway.

- Acetyl-CoA + L-Serine -> CoA + O-Acetyl-L-serine in the cytosol. serine O-acetyltransferase (EC 2.3.1.30), no gene assigned.
- H2S + O-Acetyl-L-serine -> Acetate + H+ + L-Cysteine in the cytosol. O3-Acetyl-L-serine acetate-lyase (adding hydrogen sulfide) (EC 2.5.1.47, 2.5.1.65, 4.2.99.8), no gene assigned.
- L-Cysteine + O-Acetyl-L-homoserine <-> Acetate + Cystathionine in the cytosol. O-Acetyl-L-homoserine succinate-lyase (adding cysteine) (EC 2.5.1.49, 4.2.99.9), no gene assigned.
- H2O + L-Cysteine -> NH3 + Pyruvate + H2S in the cytosol. L-Cysteine L-homocysteine-lyase (deaminating) (EC 4.1.99.1, 4.4.1.1, 4.4.1.8), no gene assigned.
- H2O + L-Cystine <-> NH3 + Pyruvate + Thiocysteine in the cytosol. L-Cystine Lysteine-lyase (deaminating) (EC 4.4.1.1, 4.4.1.8), no gene assigned.
- H2S + O-Acetyl-L-homoserine -> Acetate + H+ + Homocysteine in the cytosol. O-Acetyl-L-homoserine acetate-lyase (adding methanethiol) (EC 2.5.1.49, 4.2.99.8, 4.2.99.10), no gene assigned.
- 5-Methyltetrahydrofolate + Homocysteine -> L-Methionine + Tetrahydrofolate in the cytosol. 5-Methyltetrahydrofolate:L-homocysteine S-methyltransferase (EC 2.1.1.13, 2.1.1.14), no gene assigned.
- H2O + ATP + L-Methionine <-> Phosphate + PPi + S-Adenosyl-L-methionine in the cytosol. ATP:L-methione S-adenosyltransferase (EC 2.5.1.6), no gene assigned.
- S-Adenosyl-L-methionine + H+ -> CO2 + S-Adenosylmethioninamine in the cytosol. S-Adenosyl-L-methionine carboxy-lyase (EC 4.1.1.50), no gene assigned.
- Putrescine + S-Adenosylmethioninamine -> H+ + 5-Methylthioadenosine + Spermidine in the cytosol. S-Adenosylmethioninamine:putrescine 3-aminopropyltransferase (EC 2.5.1.16), no gene assigned.
- H2O + 5-Methylthioadenosine <-> Adenine + 5-Methylthio-D-ribose in the cytosol. Methylthioadenosine methylthioribohydrolase (EC 3.2.2.16, 3.2.2.9), no gene assigned.
- H2O + S-Adenosyl-homocysteine <-> Adenine + S-Ribosylhomocysteine in the cytosol. S-Adenosyl-L-homocysteine homocysteinylribohydrolase (EC 3.2.2.9), no gene assigned.
- Phosphate + H+ + 5-Methylthioadenosine <-> Adenine + methylthioribose-1-phosphate in the cytosol. 5'-Methylthioadenosine:orthophosphate (EC 2.4.2.28), no gene assigned.
- methylthioribose-1-phosphate <-> methylthioribulose-1-phosphate in the cytosol. 5-Methylthio-5-deoxy-D-ribose-1-phosphate ketol-isomerase (EC 5.3.1.23), no gene assigned.
- methylthioribulose-1-phosphate -> H2O + 2,3-diketo5-methylthio-1-phosphopentane in the cytosol. S-Methyl-5-thio-D-ribulose-1-phosphate hydro-lyase (EC 4.2.1.109), no gene assigned.
- 2,3-diketo5-methylthio-1-phosphopentane <-> H+ + 2-Hydroxy-3-keto-5-methylthiopentenyl-1-phosphate in the cytosol. 2,3-diketo-5-methylthiopentyl-1-phosphate enolase (EC 3.1.3.77), no gene assigned.
- H2O + 2-Hydroxy-3-keto-5-methylthiopentenyl-1-phosphate -> Phosphate + H+ + 1,2-dihydroxy-3-keto-5-methylthiopentene in the cytosol. 2-hydroxy-3-keto-5-methylthiopentenyl-1-phosphate phophatase (EC 3.1.3.77), no gene assigned.
- O2 + 1,2-dihydroxy-3-keto-5-methylthiopentene -> Formate + H+ + 4-methylthio 2-oxobutyrate in the cytosol. 1,2-dihydroxy-5-(methylthio)pent-1-en-3-one:oxygen oxidoreductase (EC 1.13.11.54), no gene assigned.
- L-Glutamate + 4-methylthio 2-oxobutyrate <-> 2-Oxoglutarate + L-Methionine in the cytosol. 2-keto-4-methylthiobutyrate transamination (EC 2.6.1.5, 2.6.1.57), no gene assigned.
- 2-Oxoglutarate + L-Cysteine <-> L-Glutamate + Mercaptopyruvate in the cytosol. L-Cysteine:2-oxoglutarate aminotransferase (EC 2.6.1.3, 2.6.1.1), no gene assigned.
- 2-Oxoglutarate + L-Cysteate <-> L-Glutamate + 3-Sulfopyruvate in the cytosol. L-Cysteate:2-oxoglutarate aminotransferase (EC 2.6.1.1), no gene assigned.
- L-Glutamate + 3-Sulfinopyruvate -> 2-Oxoglutarate + 3-Sulfinoalanine in the cytosol. 3-Sulfino-L-alanine:2-oxoglutarate aminotransferase (EC 2.6.1.1), no gene assigned.
- NADH + H+ + Mercaptopyruvate -> NAD + 3-Mercaptolactate in the cytosol. 3-Mercaptolactate:NAD+ oxidoreductase (EC 1.1.1.27), no gene assigned.
- Spermidine + S-Adenosylmethioninamine -> H+ + 5-Methylthioadenosine + Spermine in the cytosol. S-Adenosylmethioninamine:putrescine 3-aminopropyltransferase (EC 2.5.1.16, 2.5.1.22), no gene assigned.
- S-Adenosyl-L-methionine + DNA cytosine -> S-Adenosyl-homocysteine + H+ + DNA 5-methylcytosine in the cytosol. S-Adenosyl-L-methionine:DNA (cytosine-5-)-methyltransferase (EC 2.1.1.37), no gene assigned.
- 5-Methyltetrahydropteroyltri-L-glutamate + Homocysteine -> L-Methionine + Tetrahydropteroyltri-L-glutamate in the cytosol. 5-Methyltetrahydropteroyltri-L-glutamate:L-homocysteine (EC 2.1.1.14), no gene assigned.
- H2S + O-Succinyl-L-homoserine -> Succinate + H+ + Homocysteine in the cytosol. O-Succinyl-L-homoserine succinate-lyase (adding cysteine) (EC 2.5.1.48, 4.2.99.9, 2.5.1.-), no gene assigned.
- L-Serine <-> H2O + Dehydroalanine in the cytosol. L-Serine hydro-lyase (deaminating) (EC 4.3.1.17), no gene assigned.
- Acetyl-CoA + L-Homoserine -> CoA + O-Acetyl-L-homoserine in the cytosol. Acetyl-CoA:L-homoserine O-acetyltransferase (EC 2.3.1.31), no gene assigned.
- H2S2O3 + O-Acetyl-L-homoserine + trdrd -> Acetate + Sulfite + Homocysteine + trdox in the cytosol. O-Acetyl-L-homoserine acetate-lyase (adding methanethiol) (EC 2.5.1.49), no gene assigned.
- Succinyl-CoA + L-Homoserine -> CoA + O-Succinyl-L-homoserine in the cytosol. Succinyl-CoA:L-homoserine O-succinyltransferase (EC 2.3.1.46), no gene assigned.
- H2O + O-Succinyl-L-homoserine -> NH3 + Succinate + H+ + 2-Oxobutyrate in the cytosol. O-Succinyl-L-homoserine succinate-lyase (adding cysteine) (EC 2.5.1.48, 4.2.99.9), no gene assigned.

Subsystem: Cysteine and methionine metabolism